Folate metabolism in Bacillus megaterium QM B1551
Subsystem of AGORA2 Bacillus megaterium QM B1551, a genome-scale metabolic model of Bacillus megaterium QM B1551, version 2.01. It holds 23 reactions and 20 genes.

1. 4-amino-4-deoxychorismate synthase (ADCS), EC 2.6.1.85
   chorismate + L-glutamine -> 4-amino-4-deoxychorismate + L-glutamate  (cytosol)
   Genes: BMQ_RS00470 or BMQ_RS00470 or BMQ_RS00465

2. 4-aminobenzoate synthase (ADCL), EC 4.1.3.38
   4-amino-4-deoxychorismate -> 4-Aminobenzoate + H+ + Pyruvate  (cytosol)
   Genes: BMQ_RS00475

3. dihydropteroate synthase (DHPS), EC 2.5.1.15
   2-Amino-4-hydroxy-6-hydroxymethyl-7,8-dihydropteridine + 4-Aminobenzoate -> Dihydropteroate + H2O  (cytosol)
   Genes: BMQ_RS04075

4. dihydrofolate synthase (DHFS), EC 6.3.2.12
   ATP + Dihydropteroate + L-glutamate -> ADP + 7,8-Dihydrofolate + H+ + phosphate  (cytosol)
   Genes: BMQ_RS22565 and BMQ_RS22565

5. dihydrofolate reductase (DHFOR2), EC 1.5.1.3
   7,8-Dihydrofolate + NADP+ <-> Folate + NADPH  (cytosol)
   Genes: BMQ_RS19540 or BMQ_RS15665

6. Dihydrofolate Reductase (DHFR), EC 1.5.1.3
   7,8-Dihydrofolate + H+ + NADPH <-> NADP+ + 5,6,7,8-Tetrahydrofolate  (cytosol)
   Genes: BMQ_RS15665 or BMQ_RS19540

7. TetrahydrofolateL-glutamate gamma-ligase (ADP-forming) (FPGS_tm), EC 6.3.2.17
   ATP + L-glutamate + 5,6,7,8-Tetrahydrofolate -> ADP + H+ + phosphate + Tetrahydrofolyl-[Glu](2)  (cytosol)
   Genes: BMQ_RS22565 and BMQ_RS22565

8. Formate-Tetrahydrofolate Ligase (FTHFL), EC 6.3.2.17
   ATP + Formate + 5,6,7,8-Tetrahydrofolate -> 10-Formyltetrahydrofolate + ADP + phosphate  (cytosol)
   Genes: BMQ_RS09685

9. Folylpolyglutamate Synthetase (10Fthf) (FPGS7), EC 6.3.2.17
   10-Formyltetrahydrofolate + ATP + 4 L-glutamate -> 10-formyltetrahydrofolate-[Glu](5) + ADP + 3 H2O + H+ + phosphate  (cytosol)
   Genes: BMQ_RS22565 and BMQ_RS22565

10. formyltetrahydrofolate deformylase (FTHFD), EC 3.5.1.10
   10-Formyltetrahydrofolate + H2O -> Formate + H+ + 5,6,7,8-Tetrahydrofolate  (cytosol)
   Genes: BMQ_RS19550

11. Glutamate formiminotransferase (EC 2.1.2.5) @ Glutamate formyltransferase (GLUFORT)
   5-Formiminotetrahydrofolate + L-glutamate <-> N-Formimidoyl-L-glutamate + H+ + 5,6,7,8-Tetrahydrofolate  (cytosol)

12. Methenyltetrahydrofolate Cyclohydrolase (MTHFC), EC 3.5.4.9
   H2O + 5,10-Methenyltetrahydrofolate <-> 10-Formyltetrahydrofolate + H+  (cytosol)
   Genes: BMQ_RS09685 or (BMQ_RS10275 and BMQ_RS10275)

13. dihydropteroate synthase (FOLD3), EC 2.5.1.15
   2-Amino-4-hydroxy-6-hydroxymethyl-7,8-dihydropteridine diphosphate + 4-Aminobenzoate -> Dihydropteroate + Diphosphate  (cytosol)
   Genes: BMQ_RS04075

14. alkaline phosphatase (Dihydroneopterin) (AKP1), EC 3.1.3.1
   7,8-dihydroneopterin 3-triphosphate(4-) + 3 H2O -> Dihydroneopterin + 2 H+ + 3 phosphate  (cytosol)
   Genes: BMQ_RS25415 or BMQ_RS14445 or BMQ_RS05990 or BMQ_RS07380

15. dihydroneopterin aldolase (DHNPA), EC 4.1.2.25
   Dihydroneopterin -> 2-Amino-4-hydroxy-6-hydroxymethyl-7,8-dihydropteridine + glycolaldehyde  (cytosol)
   Genes: BMQ_RS00480

16. 2-amino-4-hydroxy-6-hydroxymethyldihydropteridine diphosphokinase (HPPK), EC 2.7.6.3
   2-Amino-4-hydroxy-6-hydroxymethyl-7,8-dihydropteridine + ATP -> 2-Amino-4-hydroxy-6-hydroxymethyl-7,8-dihydropteridine diphosphate + AMP + H+  (cytosol)
   Genes: BMQ_RS00485

17. 5-Formethyltetrahydrofolate Cyclo-Ligase (FTHFCL), EC 6.3.3.2
   5-formyltetrahydrofolate(2-) + ATP -> ADP + 5,10-Methenyltetrahydrofolate + phosphate  (cytosol)
   Genes: BMQ_RS21745

18. Methylenetetrahydrofolate Dehydrogenase (NADP) (MTHFD), EC 1.5.1.5
   5,10-Methylenetetrahydrofolate + NADP+ <-> 5,10-Methenyltetrahydrofolate + NADPH  (cytosol)
   Genes: BMQ_RS10275 and BMQ_RS10275

19. methylenetetrahydrofolate reductase NADPH2 (METFR), EC 1.5.1.20
   5-Methyltetrahydrofolate + NADP+ <-> 2 H+ + 5,10-Methylenetetrahydrofolate + NADPH  (cytosol)
   Genes: BMQ_RS06330

20. GTP 7, 8-8, 9-Dihydrolase (r0120), EC 3.5.4.16
   GTP + H2O -> Formamidopyrimidine nucleoside triphosphate  (cytosol)
   Genes: BMQ_RS20905 or BMQ_RS05325

21. Formamidopyrimidine Nucleoside Triphosphate 7, 8-8, 9-Dihydrolase (r0775), EC 3.5.4.16
   Formamidopyrimidine nucleoside triphosphate + H2O -> 2,5-Diaminopyrimidine nucleoside triphosphate + Formate + H+  (cytosol)
   Genes: BMQ_RS05325 or BMQ_RS20905

22. GTP 7, 8-8, 9-Dihydrolase (r0777), EC 3.5.4.16
   2,5-Diaminopyrimidine nucleoside triphosphate -> 2,5-Diamino-6-(5-triphosphoryl-3,4-trihydroxy-2-oxopentyl)- amino-4-oxopyrimidine  (cytosol)
   Genes: BMQ_RS20905 or BMQ_RS05325

23. 2-Amino-4-Hydroxy-6- (Erythro-1, 2, 3-Trihydroxypropyl) Dihydropteridine Triphosphate 7, 8-8, 9-Dihydrolase (r0708), EC 3.5.4.16
   7,8-dihydroneopterin 3-triphosphate(4-) + H2O -> 2,5-Diamino-6-(5-triphosphoryl-3,4-trihydroxy-2-oxopentyl)- amino-4-oxopyrimidine  (cytosol)
   Genes: BMQ_RS20905 or BMQ_RS05325